AGORA2 Streptococcus agalactiae GB00911: Heme synthesis
Organism: Streptococcus agalactiae GB00911
7 reactions and 1 gene.

reaction | equation | compartment | EC | gene rule | PMID
Ferrochelatase, Cytosol | Fe2+ + Protoporphyrin => 2 H+ + Protoheme | cytosol | - | - | -
glutamate-1-semialdehyde aminotransferase | L-Glutamate 1-semialdehyde <=> 5-Amino-4-oxopentanoate | cytosol | 5.4.3.8 | - | -
Porphobilinogen Synthase | 2 5-Amino-4-oxopentanoate => 2 H2O + H+ + Porphobilinogen | cytosol | 4.2.1.24 | - | -
Hydroxymethylbilane Synthase | H2O + 4 Porphobilinogen => Hydroxymethylbilane + 4 Ammonium | cytosol | 2.5.1.61, 4.3.1.8 | - | -
Uroporphyrinogen-Iii Synthase | Hydroxymethylbilane => H2O + Uroporphyrinogen III | cytosol | 4.2.1.75 | - | -
Uroporphyrinogen Decarboxylase (Uroporphyrinogen Iii) | 4 H+ + Uroporphyrinogen III => 4 CO2 + Coproporphyrinogen III | cytosol | 4.1.1.37 | - | -
Coproporphyrinogen Oxidase (O2 Required) | Coproporphyrinogen III + 2 H+ + O2 => 2 CO2 + 2 H2O + Protoporphyrinogen IX | cytosol | 1.3.3.3 | SAG0356_RS114775 | -